One subsystem of KBase model GCF_000772105.1, a genome-scale metabolic model of Vibrio tubiashii ATCC 19109: 13 reactions and 9 genes.
The model file names no subsystems; reactions are grouped by the subsystem or pathway that their identifiers have in BiGG, VMH, KEGG or MetaCyc, so a group may be only a fragment of its pathway.

- NADPH + H+ + 1-Hydroxy-2-methyl-2-butenyl 4-diphosphate → H2O + NADP + DMAPP in the cytosol. dimethyallyl diphosphate:NADP+ oxidoreductase (EC 1.17.1.2), encoded by ispH.
- Isopentenyldiphosphate ⇌ DMAPP in the cytosol. Isopentenyl-diphosphate delta3-delta2-isomerase (EC 5.3.3.2), encoded by IX91_RS19555.
- Isopentenyldiphosphate + DMAPP → PPi + H+ + Geranyldiphosphate in the cytosol. Dimethylallyl-diphosphate:isopentenyl-diphosphate (EC 2.5.1.1), encoded by ispB and ispA.
- Isopentenyldiphosphate + Geranyldiphosphate → PPi + H+ + Farnesyldiphosphate in the cytosol. Geranyl-diphosphate:isopentenyl-diphosphate geranyltrans-transferase (EC 2.5.1.10), encoded by ispB and ispA.
- Isopentenyldiphosphate + Farnesyldiphosphate → PPi + H+ + Geranylgeranyl diphosphate in the cytosol. trans,trans-Farnesyl-diphosphate:isopentenyl-diphosphate farnesyltranstransferase (EC 2.5.1.29), encoded by ispB.
- 8 Isopentenyldiphosphate + Farnesyldiphosphate ⇌ 8 PPi + 8 H+ + Bactoprenyl diphosphate in the cytosol. Undecaprenyl diphosphate synthase (EC 2.5.1.31), encoded by IX91_RS11680.
- NADP + 2-C-methyl-D-erythritol4-phosphate ⇌ NADPH + H+ + 1-deoxy-D-xylulose5-phosphate in the cytosol. 1-Deoxy-D-xylulose-5-phosphate isomeroreductase (EC 1.1.1.267), encoded by ispC.
- NADH + H+ + 1-Hydroxy-2-methyl-2-butenyl 4-diphosphate → H2O + NAD + DMAPP in the cytosol. 1-hydroxy-2-methyl-2-(E)-butenyl 4-diphosphate reductase (dmpp) (EC 1.17.1.2), encoded by ispH.
- NADH + H+ + 1-Hydroxy-2-methyl-2-butenyl 4-diphosphate → H2O + NAD + Isopentenyldiphosphate in the cytosol. isopentenyl-diphosphate:NAD+ oxidoreductase (EC 1.17.1.2), encoded by ispH.
- CTP + 2-C-methyl-D-erythritol4-phosphate ⇌ PPi + 4--cytidine5-diphospho-2-C-methyl-D-erythritol in the cytosol. CTP: 2-C-Methyl-D-erythritol 4-phosphate cytidylyltransferase (EC 2.7.7.60), encoded by ispD.
- ATP + 4--cytidine5-diphospho-2-C-methyl-D-erythritol ⇌ ADP + H+ + 2-phospho-4--cytidine5-diphospho-2-C-methyl-D-erythritol in the cytosol. ATP:4-(Cytidine 5'-diphospho)-2-C-methyl-D-erythritol 2-phosphotransferase (EC 2.7.1.148), encoded by ispE.
- 2-phospho-4--cytidine5-diphospho-2-C-methyl-D-erythritol ⇌ CMP + 2-C-methyl-D-erythritol2-4-cyclodiphosphate in the cytosol. 2-Phospho-4-(cytidine 5'-diphospho)-2-C-methyl-D-erythritol CMP-lyase (cyclizing) (EC 4.6.1.12), encoded by ispF.
- NADPH + H+ + 1-Hydroxy-2-methyl-2-butenyl 4-diphosphate → H2O + NADP + Isopentenyldiphosphate in the cytosol. isopentenyl-diphosphate:NAD(P)+ oxidoreductase (EC 1.17.1.2), encoded by ispH.

Subsystem: Terpenoid backbone biosynthesis